Pathway: Biosynthesis of amino acids - Lagenorhynchus albirostris (white-beaked dolphin)
KEGG pathway lalb01230
Organism: Lagenorhynchus albirostris (white-beaked dolphin) (Eukaryotes > Animals > Mammals > Artiodactyla)
The steps and any description are KEGG's general ones. This genome's genes are matched to them by orthology.
Class: Pathway map

This map presents a modular architecture of the biosynthesis pathways of twenty amino acids, which may be viewed as consisting of the core part and its extensions. The core part is the KEGG module for conversion of three-carbon compounds from glyceraldehyde-3P to pyruvate, together with the pathways around serine and glycine. This KEGG module is the most conserved one in the KEGG MODULE database and is found in almost all the completely sequenced genomes. The extensions are the pathways containing the reaction modules RM001, RM033, RM032, and RM002 for biosynthesis of branched-chain amino acids (left) and basic amino acids (bottom), and the pathways for biosynthesis of histidine and aromatic amino acids (top right). It is interesting to note that the so-called essential amino acids that cannot be synthesized in human and other organisms generally appear in these extensions. Furthermore, the bottom extension of basic amino acids appears to be most divergent containing multiple pathways for lysine biosynthesis and multiple gene sets for arginine biosynthesis.

## Glycolysis, core module involving three-carbon compounds (module M00002, complete in this genome)
Step 1: Glycerone phosphate <=> D-Glyceraldehyde 3-phosphate. D-Glyceraldehyde 3-phosphate <=> Glycerone phosphate (R01015, EC 5.3.1.1). Catalysed by triosephosphate isomerase (TIM): TPI1 (132529919).
Step 2: D-Glyceraldehyde 3-phosphate <=> 3-Phospho-D-glyceroyl phosphate. D-Glyceraldehyde 3-phosphate + Orthophosphate + NAD+ <=> 3-Phospho-D-glyceroyl phosphate + NADH + H+ (R01061, EC 1.2.1.12). Catalysed by glyceraldehyde 3-phosphate dehydrogenase (phosphorylating): GAPDH (132530042).
Step 3: 3-Phospho-D-glyceroyl phosphate <=> 3-Phospho-D-glycerate. ATP + 3-Phospho-D-glycerate <=> ADP + 3-Phospho-D-glyceroyl phosphate (R01512, EC 2.7.2.3). Catalysed by phosphoglycerate kinase: PGK1 (132512867), 132515500.
Step 4: 3-Phospho-D-glycerate <=> 2-Phospho-D-glycerate. 2-Phospho-D-glycerate <=> 3-Phospho-D-glycerate (R01518, EC 5.4.2.11). Catalysed by 2,3-bisphosphoglycerate-dependent phosphoglycerate mutase: PGAM1 (132506798), PGAM2 (132524895).
Step 5: 2-Phospho-D-glycerate <=> Phosphoenolpyruvate. 2-Phospho-D-glycerate <=> Phosphoenolpyruvate + H2O (R00658, EC 4.2.1.11). Catalysed by enolase 1/2/3: ENO3 (132511852), ENO1 (132515264), ENO2 (132529916); enolase 4: ENO4 (132507082).
Step 6: Phosphoenolpyruvate => Pyruvate. ATP + Pyruvate <=> ADP + Phosphoenolpyruvate (R00200, EC 2.7.1.40). Catalysed by pyruvate kinase: PKM (132522802); pyruvate kinase isozymes R/L: PKLR (132515928).

## Urea cycle (module M00029, complete in this genome)
Step 1: Ammonia => Carbamoyl phosphate. 2 ATP + Ammonia + CO2 + H2O <=> 2 ADP + Orthophosphate + Carbamoyl phosphate (R00149, EC 6.3.4.16). Catalysed by carbamoyl-phosphate synthase (ammonia): CPS1 (132521659).
Step 2: Carbamoyl phosphate + L-Ornithine => L-Citrulline. Carbamoyl phosphate + L-Ornithine <=> Orthophosphate + L-Citrulline (R01398, EC 2.1.3.3). Catalysed by ornithine carbamoyltransferase: OTC (132514038).
Step 3: L-Citrulline + L-Aspartate => N-(L-Arginino)succinate. ATP + L-Citrulline + L-Aspartate <=> AMP + Diphosphate + N-(L-Arginino)succinate (R01954, EC 6.3.4.5). Catalysed by argininosuccinate synthase: ASS1 (132523275).
Step 4: N-(L-Arginino)succinate => L-Arginine + Fumarate. N-(L-Arginino)succinate <=> Fumarate + L-Arginine (R01086, EC 4.3.2.1). Catalysed by argininosuccinate lyase: ASL (132505229).
Step 5: L-Arginine => L-Ornithine + Urea. L-Arginine + H2O <=> L-Ornithine + Urea (R00551, EC 3.5.3.1). Catalysed by arginase: ARG2 (132514998), ARG1 (132530934).

## Pentose phosphate pathway, non-oxidative phase, fructose-6P => ribose-5P (module M00007, complete in this genome)
Step 1: D-Fructose 6-phosphate + D-Glyceraldehyde 3-phosphate <=> D-Erythrose 4-phosphate + D-Xylulose 5-phosphate (R01067, EC 2.2.1.1). Catalysed by transketolase: TKTL1 (132514012), TKTL2 (132519586), TKT (132526919).
Step 2: D-Erythrose 4-phosphate + D-Fructose 6-phosphate <=> Sedoheptulose 7-phosphate + D-Glyceraldehyde 3-phosphate. Sedoheptulose 7-phosphate + D-Glyceraldehyde 3-phosphate <=> D-Erythrose 4-phosphate + D-Fructose 6-phosphate (R08575, EC 2.2.1.2). Catalysed by transaldolase: TALDO1 (132525495).
Step 3: Sedoheptulose 7-phosphate + D-Glyceraldehyde 3-phosphate <=> D-Ribose 5-phosphate + D-Xylulose 5-phosphate (R01641, EC 2.2.1.1). Catalysed by transketolase: TKTL1, TKTL2, TKT.
Step 4: D-Xylulose 5-phosphate <=> D-Ribulose 5-phosphate. D-Ribulose 5-phosphate <=> D-Xylulose 5-phosphate (R01529, EC 5.1.3.1). Catalysed by ribulose-phosphate 3-epimerase: 132519215, RPE (132522128).
Step 5: D-Ribulose 5-phosphate <=> D-Ribose 5-phosphate. D-Ribose 5-phosphate <=> D-Ribulose 5-phosphate (R01056, EC 5.3.1.6). Catalysed by ribose 5-phosphate isomerase A: RPIA (132531892).

## Citrate cycle, first carbon oxidation, oxaloacetate => 2-oxoglutarate (module M00010, complete in this genome)
Step 1: Oxaloacetate + Acetyl-CoA => Citrate. Citrate + CoA <=> Acetyl-CoA + H2O + Oxaloacetate (R00351, EC 2.3.3.1). Catalysed by citrate synthase: CS (132529418).
Step 2: Citrate => Isocitrate. Citrate <=> cis-Aconitate + H2O (R01325, EC 4.2.1.3). Catalysed by aconitate hydratase: ACO1 (132523705), ACO2 (132528662). Then: Isocitrate <=> cis-Aconitate + H2O (R01900, EC 4.2.1.3). Catalysed by aconitate hydratase: ACO1, ACO2. Alternatively: Citrate <=> Isocitrate (R01324, EC 4.2.1.3). Catalysed by aconitate hydratase: ACO1, ACO2.
Step 3: Isocitrate => 2-Oxoglutarate. Isocitrate + NADP+ <=> Oxalosuccinate + NADPH + H+ (R01899, EC 1.1.1.42). Catalysed by isocitrate dehydrogenase: IDH1 (132522130), IDH2 (132525635). Then: Oxalosuccinate <=> 2-Oxoglutarate + CO2 (R00268, EC 1.1.1.42). Catalysed by isocitrate dehydrogenase: IDH1, IDH2. Alternatively: Isocitrate + NADP+ <=> 2-Oxoglutarate + CO2 + NADPH + H+ (R00267, EC 1.1.1.42). Catalysed by isocitrate dehydrogenase: IDH1, IDH2. Alternatively: Isocitrate + NAD+ <=> 2-Oxoglutarate + CO2 + NADH + H+ (R00709, EC 1.1.1.41). Catalysed by isocitrate dehydrogenase (NAD+): IDH3B (132506428), IDH3G (132513914), IDH3A (132523643), 132525897.

## Serine biosynthesis, glycerate-3P => serine (module M00020, complete in this genome)
Step 1: 3-Phospho-D-glycerate <=> 3-Phosphonooxypyruvate. 3-Phospho-D-glycerate + NAD+ <=> 3-Phosphonooxypyruvate + NADH + H+ (R01513, EC 1.1.1.95). Catalysed by D-3-phosphoglycerate dehydrogenase / 2-oxoglutarate reductase: PHGDH (132514462).
Step 2: 3-Phosphonooxypyruvate <=> O-Phospho-L-serine. O-Phospho-L-serine + 2-Oxoglutarate <=> 3-Phosphonooxypyruvate + L-Glutamate (R04173, EC 2.6.1.52). Catalysed by phosphoserine aminotransferase: PSAT1 (132522861).
Step 3: O-Phospho-L-serine => L-Serine. O-Phospho-L-serine + H2O <=> L-Serine + Orthophosphate (R00582, EC 3.1.3.3). Catalysed by phosphoserine phosphatase: PSPH (132505882).

## Proline biosynthesis, glutamate => proline (module M00015, complete in this genome)
Step 1: L-Glutamate => L-Glutamyl 5-phosphate. ATP + L-Glutamate <=> ADP + L-Glutamyl 5-phosphate (R00239, EC 2.7.2.11). Catalysed by delta-1-pyrroline-5-carboxylate synthetase: ALDH18A1 (132506727).
Step 2: L-Glutamyl 5-phosphate => L-Glutamate 5-semialdehyde. L-Glutamate 5-semialdehyde + Orthophosphate + NADP+ <=> L-Glutamyl 5-phosphate + NADPH + H+ (R03313, EC 1.2.1.41). Catalysed by delta-1-pyrroline-5-carboxylate synthetase: ALDH18A1.
Step 3: L-Glutamate 5-semialdehyde => (S)-1-Pyrroline-5-carboxylate. L-Glutamate 5-semialdehyde <=> (S)-1-Pyrroline-5-carboxylate + H2O (R03314). Non-enzymatic.
Step 4: (S)-1-Pyrroline-5-carboxylate => L-Proline. L-Proline + NADP+ <=> (S)-1-Pyrroline-5-carboxylate + NADPH + H+ (R01251, EC 1.5.1.2). Catalysed by pyrroline-5-carboxylate reductase: PYCR2 (132508108), PYCR3 (132508148), PYCR1 (132510953).

## Cysteine biosynthesis, homocysteine + serine => cysteine (module M00338, complete in this genome)
Step 1: L-Serine + L-Homocysteine => L-Cystathionine. L-Serine + L-Homocysteine <=> L-Cystathionine + H2O (R01290, EC 4.2.1.22). Catalysed by cystathionine beta-synthase: CBS (132521362).
Step 2: L-Cystathionine => L-Cysteine. L-Cystathionine + H2O <=> L-Cysteine + Ammonia + 2-Oxobutanoate (R01001, EC 4.4.1.1). Catalysed by cystathionine gamma-lyase: CTH (132516128).

## Further reactions
  3-Methyl-2-oxobutanoic acid <=> L-Valine. L-Valine + 2-Oxoglutarate <=> 3-Methyl-2-oxobutanoic acid + L-Glutamate (R01214, EC 2.6.1.42). Catalysed by branched-chain amino acid aminotransferase: BCAT2 (132509930), BCAT1 (132529059).
  (S)-3-Methyl-2-oxopentanoic acid <=> L-Isoleucine. L-Isoleucine + 2-Oxoglutarate <=> (S)-3-Methyl-2-oxopentanoic acid + L-Glutamate (R02199, EC 2.6.1.42). Catalysed by branched-chain amino acid aminotransferase: BCAT2, BCAT1.
  L-Homocysteine => L-Methionine. 5-Methyltetrahydrofolate + L-Homocysteine <=> Tetrahydrofolate + L-Methionine (R00946, EC 2.1.1.13). Catalysed by 5-methyltetrahydrofolate--homocysteine methyltransferase: MTR (132506908).
  L-Glutamate => N-Acetyl-L-glutamate. Acetyl-CoA + L-Glutamate <=> CoA + N-Acetyl-L-glutamate (R00259, EC 2.3.1.1). Catalysed by N-acetylglutamate synthase: NAGS (132512037).
  L-Threonine => 2-Oxobutanoate. L-Threonine <=> 2-Oxobutanoate + Ammonia (R00996, EC 4.3.1.19). Catalysed by L-serine/L-threonine ammonia-lyase: SDSL (132504103), SDS (132532370).
  L-Methionine => S-Adenosyl-L-methionine. Orthophosphate + Diphosphate + S-Adenosyl-L-methionine <=> ATP + L-Methionine + H2O (R00177, EC 2.5.1.6). Catalysed by S-adenosylmethionine synthetase: 132507446, MAT2B (132517274), MAT2A (132531748).
  N-Acetylornithine => L-Ornithine. N-Acetylornithine + H2O <=> Acetate + L-Ornithine (R00669, EC 3.5.1.14). Catalysed by aminoacylase: ACY1 (132526952).
  D-Fructose 6-phosphate <=> D-Fructose 1,6-bisphosphate. ATP + D-Fructose 6-phosphate <=> ADP + D-Fructose 1,6-bisphosphate (R00756, EC 2.7.1.11). Catalysed by 6-phosphofructokinase 1: PFKL (132521376), PFKP (132524449), PFKM (132529635).
  D-Fructose 1,6-bisphosphate <=> D-Glyceraldehyde 3-phosphate. D-Fructose 1,6-bisphosphate <=> Glycerone phosphate + D-Glyceraldehyde 3-phosphate (R01068, EC 4.1.2.13). Catalysed by fructose-bisphosphate aldolase, class I: ALDOA (132505553), ALDOC (132510756), ALDOB (132522819).
  Phenylpyruvate => L-Phenylalanine. L-Phenylalanine + 2-Oxoglutarate <=> Phenylpyruvate + L-Glutamate (R00694, EC 2.6.1.1). Catalysed by aspartate aminotransferase, cytoplasmic: GOT1 (132507097), GOT1L1 (132512733); aspartate aminotransferase, mitochondrial: GOT2 (132510268).
  3-(4-Hydroxyphenyl)pyruvate => L-Tyrosine. L-Tyrosine + 2-Oxoglutarate <=> 3-(4-Hydroxyphenyl)pyruvate + L-Glutamate (R00734, EC 2.6.1.1). Catalysed by aspartate aminotransferase, cytoplasmic: GOT1, GOT1L1; aspartate aminotransferase, mitochondrial: GOT2.
  D-Ribose 5-phosphate => 5-Phospho-alpha-D-ribose 1-diphosphate. ATP + D-Ribose 5-phosphate <=> AMP + 5-Phospho-alpha-D-ribose 1-diphosphate (R01049, EC 2.7.6.1). Catalysed by ribose-phosphate pyrophosphokinase: PRPS2 (132512923), PRPS1 (132513535), PRPS1L1 (132524283).
  Pyruvate => Oxaloacetate. ATP + Pyruvate + HCO3- <=> ADP + Orthophosphate + Oxaloacetate (R00344, EC 6.4.1.1). Catalysed by pyruvate carboxylase: PC (132525582).
  L-Aspartate <=> Oxaloacetate. L-Aspartate + 2-Oxoglutarate <=> Oxaloacetate + L-Glutamate (R00355, EC 2.6.1.1). Catalysed by aspartate aminotransferase, cytoplasmic: GOT1, GOT1L1; aspartate aminotransferase, mitochondrial: GOT2.
  L-Aspartate => L-Asparagine. ATP + L-Aspartate + L-Glutamine + H2O <=> AMP + Diphosphate + L-Asparagine + L-Glutamate (R00578, EC 6.3.5.4). Catalysed by asparagine synthase (glutamine-hydrolysing): ASNS (132524735).
  L-Glutamate => L-Glutamine. ATP + L-Glutamate + Ammonia <=> ADP + Orthophosphate + L-Glutamine (R00253, EC 6.3.1.2). Catalysed by glutamine synthetase: GLUL (132510232).
  L-Threonine <=> Glycine. L-Threonine <=> Glycine + Acetaldehyde (R00751, EC 4.1.2.48). Catalysed by threonine aldolase: 132511939.
  Glycine <=> L-Serine. 5,10-Methylenetetrahydrofolate + Glycine + H2O <=> Tetrahydrofolate + L-Serine (R00945, EC 2.1.2.1). Catalysed by glycine hydroxymethyltransferase: SHMT1 (132511763), SHMT2 (132529389).
  L-Serine => Pyruvate. L-Serine <=> Pyruvate + Ammonia (R00220, EC 4.3.1.17, 4.3.1.19). Catalysed by L-serine/L-threonine ammonia-lyase: SDSL, SDS.
  2-Oxoglutarate <=> L-Glutamate. L-Alanine + 2-Oxoglutarate <=> Pyruvate + L-Glutamate (R00258, EC 2.6.1.2). Catalysed by alanine transaminase: GPT (132508305), GPT2 (132509194).
  (S)-1-Pyrroline-5-carboxylate => L-Proline. L-Proline + NAD+ <=> (S)-1-Pyrroline-5-carboxylate + NADH + H+ (R01248, EC 1.5.1.2). Catalysed by pyrroline-5-carboxylate reductase: PYCR2, PYCR3, PYCR1.
  L-Phenylalanine => L-Tyrosine. Tetrahydrobiopterin + L-Phenylalanine + Oxygen <=> Dihydrobiopterin + L-Tyrosine + H2O (R01795, EC 1.14.16.1). Catalysed by phenylalanine-4-hydroxylase: PAH (132528758).
  L-Leucine <=> 4-Methyl-2-oxopentanoate. L-Leucine + 2-Oxoglutarate <=> 4-Methyl-2-oxopentanoate + L-Glutamate (R01090, EC 2.6.1.42). Catalysed by branched-chain amino acid aminotransferase: BCAT2, BCAT1.

## Modules complete in this genome
  Serine biosynthesis, glycerate-3P => serine (M00020)
  Urea cycle (M00029)
  Cysteine biosynthesis, homocysteine + serine => cysteine (M00338)
  Citrate cycle, first carbon oxidation, oxaloacetate => 2-oxoglutarate (M00010)
  Glycolysis, core module involving three-carbon compounds (M00002)
  PRPP biosynthesis, ribose-5P => PRPP (M00005)
  Pentose phosphate pathway, non-oxidative phase, fructose-6P => ribose-5P (M00007)
  Proline biosynthesis, glutamate => proline (M00015)
  Arginine biosynthesis, ornithine => arginine (M00844)
